Phenylalanine, tyrosine and tryptophan biosynthesis in Bifidobacterium animalis (metagenomic species pangenome msp_0916)
Subsystem of Gut microbiome atlas model msp_0916, a genome-scale metabolic model of Bifidobacterium animalis (metagenomic species pangenome msp_0916). It holds 19 reactions.
The model file names no subsystems; reactions are grouped by the subsystem or pathway that their identifiers have in BiGG, VMH, KEGG or MetaCyc, so a group may be only a fragment of its pathway.

1. L-Serine hydro-lyase (adding indoleglycerol-phosphate), EC 4.2.1.20
   L-Serine + indol → H2O + L-Tryptophan  (cytosol)

2. L-Arogenate hydro-lyase (decarboxylating), EC 4.2.1.51, 4.2.1.91
   H+ + Pretyrosine → H2O + CO2 + L-Phenylalanine  (cytosol)

3. Phosphoenolpyruvate:D-erythrose-4-phosphate, EC 2.5.1.54, 4.1.2.15
   H2O + Phosphoenolpyruvate + D-Erythrose4-phosphate → Phosphate + H+ + DAHP  (cytosol)

4. 2-Dehydro-3-deoxy-D-arabino-heptonate 7-phosphate phosphate-lyase, EC 4.2.3.4, 4.6.1.3
   DAHP → Phosphate + H+ + 5-Dehydroquinate  (cytosol)

5. 3-Dehydroquinate hydro-lyase, EC 4.2.1.10
   5-Dehydroquinate → H2O + 3-Dehydroshikimate  (cytosol)

6. 3-Dehydroshikimate hydro-lyase, EC 4.2.1.-
   3-Dehydroshikimate → H2O + Protocatechuate  (cytosol)

7. Shikimate:NADP+ 5-oxidoreductase, EC 1.1.1.25, 1.1.1.282
   NADP + Shikimate ⇌ NADPH + H+ + 3-Dehydroshikimate  (cytosol)

8. (1S,2R)-1-C-(indol-3-yl)glycerol 3-phosphate, EC 4.1.2.8, 4.2.1.20
   Glyceraldehyde3-phosphate + indol → Indoleglycerol phosphate  (cytosol)

9. ATP:shikimate 3-phosphotransferase, EC 2.7.1.71
   ATP + Shikimate → ADP + 3-phosphoshikimate  (cytosol)

10. Phosphoenolpyruvate:3-phosphoshikimate, EC 2.5.1.19
   Phosphoenolpyruvate + 3-phosphoshikimate ⇌ Phosphate + H+ + 5-O--1-Carboxyvinyl-3-phosphoshikimate  (cytosol)

11. 5-O-(1-Carboxyvinyl)-3-phosphoshikimate phosphate-lyase, EC 4.2.3.5
   5-O--1-Carboxyvinyl-3-phosphoshikimate → Phosphate + H+ + Chorismate  (cytosol)

12. Chorismate pyruvate-lyase (amino-accepting), EC 4.1.3.27
   NH3 + Chorismate → H2O + Pyruvate + H+ + Anthranilate  (cytosol)

13. N-(5-Phospho-D-ribosyl)anthranilate:pyrophosphate, EC 2.4.2.18
   Anthranilate + PRPP → PPi + N-5-phosphoribosyl-anthranilate  (cytosol)

14. N-(5-Phospho-beta-D-ribosyl)anthranilate ketol-isomerase, EC 5.3.1.24
   N-5-phosphoribosyl-anthranilate ⇌ 1-(2-carboxyphenylamino)-1-deoxyribulose 5-phosphate  (cytosol)

15. 1-(2-Carboxyphenylamino)-1-deoxy-D-ribulose-5-phosphate, EC 4.1.1.48
   H+ + 1-(2-carboxyphenylamino)-1-deoxyribulose 5-phosphate → H2O + CO2 + Indoleglycerol phosphate  (cytosol)

16. Chorismate pyruvate-lyase (amino-accepting), EC 4.1.3.27
   L-Glutamine + Chorismate → Pyruvate + L-Glutamate + H+ + Anthranilate  (cytosol)

17. Chorismate pyruvatemutase, EC 5.4.99.5
   Chorismate → Prephenate  (cytosol)

18. Prephenate hydro-lyase (decarboxylating), EC 4.2.1.51, 4.2.1.91
   H+ + Prephenate → H2O + CO2 + Phenylpyruvate  (cytosol)

19. Prephenate:NAD+ oxidoreductase(decarboxylating), EC 1.3.1.12, 1.3.1.43, 1.3.1.52
   NAD + Prephenate → NADH + CO2 + p-hydroxyphenylpyruvate  (cytosol)